# Cardiolipin Biosynthesis CL(15:0/18:1(11Z)/22:0/22:1(13Z)) (SMP0098102, PW099125)

Organism: Drosophila melanogaster
Category: Metabolite Pathway / Metabolic

## Description
Cardiolipin (CL) is an important component of the inner mitochondrial membrane where it constitutes about 20% of the total lipid composition. It is essential for the optimal function of numerous enzymes that are involved in mitochondrial energy metabolism (Wikipedia). Cardiolipin biosynthesis occurs mainly in the mitochondria, but there also exists an alternative synthesis route for CDP-diacylglycerol that takes place in the endoplasmic reticulum. This second route may supplement this pathway. All membrane-localized enzymes are coloured dark green in the image. First, dihydroxyacetone phosphate (or glycerone phosphate) from glycolysis is used by the cytosolic enzyme glycerol-3-phosphate dehydrogenase [NAD(+)] to synthesize sn-glycerol 3-phosphate. Second, the mitochondrial outer membrane enzyme glycerol-3-phosphate acyltransferase esterifies an acyl-group to the sn-1 position of sn-glycerol 3-phosphate to form 1-acyl-sn-glycerol 3-phosphate (lysophosphatidic acid or LPA). Third, the enzyme 1-acyl-sn-glycerol-3-phosphate acyltransferase converts LPA into phosphatidic acid (PA or 1,2-diacyl-sn-glycerol 3-phosphate) by esterifying an acyl-group to the sn-2 position of the glycerol backbone. PA is then transferred to the inner mitochondrial membrane to continue cardiolipin synthesis. Fourth, magnesium-dependent phosphatidate cytidylyltransferase catalyzes the conversion of PA into CDP-diacylglycerol. Fifth, CDP-diacylglycerol--glycerol-3-phosphate 3-phosphatidyltransferase synthesizes phosphatidylglycerophosphate (PGP). Sixth, phosphatidylglycerophosphatase and protein-tyrosine phosphatase dephosphorylates PGP to form phosphatidylglycerol (PG). Last, cardiolipin synthase catalyzes the synthesis of cardiolipin by transferring a phosphatidyl group from a second CDP-diacylglycerol to PG. It requires a divalent metal cation cofactor.

## Proteins
Phosphatidate cytidylyltransferase (CdsA-RA, B6IDT4); BcDNA.GH07066 (mino, Q9Y137); 1-acyl-sn-glycerol-3-phosphate acyltransferase (Agpat1, Q9VYJ4); Glycerol-3-phosphate dehydrogenase [NAD(+)], cytoplasmic (Gpdh, Q9VML0); CDP-diacylglycerol--glycerol-3-phosphate 3-phosphatidyltransferase (PL D, Q9VE36); Phosphatidylglycerophosphatase and protein-tyrosine phosphatase 1 (PTPMT1, Q9VCI6); Probable cardiolipin synthase (CMP-forming) (CLS, Q9VBN4)

## Metabolites
CDP-DG(15:0/18:1(11Z)); CDP-DG(22:0/22:1(13Z)); CL(15:0/18:1(11Z)/22:0/22:1(13Z)); Coenzyme A; Cytidine monophosphate; Cytidine triphosphate; Dihydroxyacetone phosphate; Glycerol 3-phosphate; Hydrogen Ion; LPA(15:0/0:0); NAD; NADH; PA(15:0/18:1(11Z)); PG(15:0/18:1(11Z)); PGP(15:0/18:1(11Z)); Pentadecanoyl-CoA; Phosphate; Pyrophosphate; Water; cis-Vaccenoyl-CoA

## Steps
1. NADH + Dihydroxyacetone phosphate + Hydrogen Ion => NAD + Glycerol 3-phosphate; catalysed by Glycerol-3-phosphate dehydrogenase [NAD(+)], cytoplasmic (Gpdh)
2. Pentadecanoyl-CoA + Glycerol 3-phosphate => Coenzyme A + LPA(15:0/0:0); catalysed by BcDNA.GH07066 (mino)
3. LPA(15:0/0:0) + cis-Vaccenoyl-CoA => Coenzyme A + PA(15:0/18:1(11Z)); catalysed by 1-acyl-sn-glycerol-3-phosphate acyltransferase (Agpat1)
4. Transport: PA(15:0/18:1(11Z)) [Mitochondrial Outer Membrane] => PA(15:0/18:1(11Z)) [Mitochondrial Inner Membrane]
5. Cytidine triphosphate + PA(15:0/18:1(11Z)) => Pyrophosphate + CDP-DG(15:0/18:1(11Z)); catalysed by Phosphatidate cytidylyltransferase (CdsA-RA); EC 2.7.7.41
6. Glycerol 3-phosphate + CDP-DG(15:0/18:1(11Z)) => Cytidine monophosphate + PGP(15:0/18:1(11Z)); catalysed by CDP-diacylglycerol--glycerol-3-phosphate 3-phosphatidyltransferase (PL D); EC 2.7.8.5
7. Water + PGP(15:0/18:1(11Z)) => PG(15:0/18:1(11Z)) + Phosphate; catalysed by Phosphatidylglycerophosphatase and protein-tyrosine phosphatase 1 (PTPMT1)
8. PG(15:0/18:1(11Z)) + CDP-DG(22:0/22:1(13Z)) => Cytidine monophosphate + CL(15:0/18:1(11Z)/22:0/22:1(13Z)); catalysed by Probable cardiolipin synthase (CMP-forming) (CLS)

## Linked pathways
Glycolysis via Dihydroxyacetone phosphate

## References
PMID 21676256, PMID 22409430, PMID 21985965, PMID 10731132, PMID 12537568, PMID 12537572